phospholipid biosynthesis CL(16:0/16:1(9Z)/16:1(9Z)/18:1(9Z))

Organism: Pseudomonas aeruginosa PAO1
Source: PAMDB

Proteins
Cardiolipin synthase (cls, PA5394); Glycerol-3-phosphate acyltransferase (plsB, PA3673); Phosphatidylserine decarboxylase proenzyme (psd, PA4957)

Metabolites
Coenzyme A; Phosphate; Dihydroxyacetone phosphate; L-Serine; Carbon dioxide; Water; NADP; NADPH; Pyrophosphate; Hydrogen Ion; PE(16:0/18:1(9Z)); Cytidine triphosphate; Cytidine monophosphate; PG(16:1(9Z)/16:1(9Z)); Glycerol 3-phosphate; PGP(16:1(9Z)/16:1(9Z)); Glycerol; Stearoyl-CoA; Ethanolamine